One subsystem of GCA_003269275.1 (dienerlab/2026_strain_course), a genome-scale metabolic model of an organism or community that the file does not name: 11 reactions and 8 genes.

1. 1-(5-phospho-D-ribosyl)-ATP:diphosphate phospho-alpha-D-ribosyl-transferase, EC 2.4.2.17
   ATP + PRPP -> PPi + H+ + Phosphoribosyl-ATP  (cytosol)
   Genes: QLTS01000008_1_55

2. Phosphoribosyl-ATP pyrophosphohydrolase, EC 3.6.1.31
   H2O + Phosphoribosyl-ATP -> PPi + 2 H+ + Phosphoribosyl-AMP  (cytosol)
   Genes: QLTS01000008_1_62

3. 1-(5-phospho-D-ribosyl)-AMP 1,6-hydrolase, EC 3.5.4.19
   H2O + Phosphoribosyl-AMP <-> phosphoribosylformiminoaicar-phosphate  (cytosol)
   Genes: QLTS01000008_1_62

4. N-(5'-Phospho-D-ribosylformimino)-5-amino-1- (5''-phospho-D-ribosyl)-4-imidazolecarboxamide ketol-isomerase, EC 5.3.1.16
   H+ + phosphoribosylformiminoaicar-phosphate <-> phosphoribulosylformimino-AICAR-phosphate  (cytosol)
   Genes: QLTS01000002_1_140 or QLTS01000008_1_60

5. Imidazole-glycerol-3-phosphate synthase, EC 4.3.2.10
   2 H+ + L-Glutamate + D-erythro-imidazol-glycerol-phosphate + AICAR <-> L-Glutamine + phosphoribulosylformimino-AICAR-phosphate  (cytosol)
   Genes: QLTS01000008_1_61

6. L-Histidinol-phosphate phosphohydrolase, EC 3.1.3.15
   H2O + L-histidinol-phosphate -> Phosphate + L-Histidinol  (cytosol)
   Genes: QLTS01000003_1_132

7. L-Histidinol:NAD+ oxidoreductase, EC 1.1.1.23
   H2O + 2 NAD + L-Histidinol -> 3 H+ + 2 NADH + L-Histidine  (cytosol)
   Genes: QLTS01000008_1_56

8. L-Histidinol:NAD+ oxidoreductase, EC 1.1.1.23
   NAD + L-Histidinol <-> H+ + NADH + L-Histidinal  (cytosol)
   Genes: QLTS01000008_1_56

9. L-Histidinal:NAD+ oxidoreductase, EC 1.1.1.23
   H2O + NAD + L-Histidinal -> 2 H+ + NADH + L-Histidine  (cytosol)
   Genes: QLTS01000008_1_56

10. 5-Amino-2-oxopentanoate:2-oxoglutarate aminotransferase, EC 2.6.1.9
   2-Oxoglutarate + L-histidinol-phosphate <-> L-Glutamate + imidazole acetol-phosphate  (cytosol)

11. D-erythro-1-(Imidazol-4-yl)glycerol 3-phosphate hydro-lyase, EC 4.2.1.19
   D-erythro-imidazol-glycerol-phosphate -> H2O + imidazole acetol-phosphate  (cytosol)
   Genes: QLTS01000008_1_58

Genes: QLTS01000008_1_55, QLTS01000008_1_56, QLTS01000003_1_132, QLTS01000008_1_58, QLTS01000008_1_62, QLTS01000008_1_61, QLTS01000002_1_140, QLTS01000008_1_60

Subsystem: L-histidine biosynthesis